# Degradation of aromatic compounds - Baudoinia panamericana
KEGG pathway bcom01220
Organism: Baudoinia panamericana (Eukaryotes > Fungi > Ascomycetes > Dothideomycetes)
Genes are placed on KEGG's reference pathway by orthology. The organism may not use every step.
Only part of this genome's gene assignments is listed here.
Class: Pathway map

## Reactions
* Catechol => cis,cis-Muconate. Catechol + Oxygen <=> cis,cis-Muconate (R00817, EC 1.13.11.1). Catalysed by catechol 1,2-dioxygenase: BAUCODRAFT_429138, BAUCODRAFT_433129.
* 4-Methylcatechol => 3-Methyl-cis,cis-hexadienedioate. 4-Methylcatechol + Oxygen <=> 3-Methyl-cis,cis-hexadienedioate (R05299, EC 1.13.11.1). Catalysed by catechol 1,2-dioxygenase: BAUCODRAFT_429138, BAUCODRAFT_433129.
* Benzoate => 4-Hydroxybenzoate. Benzoate + [Reduced NADPH---hemoprotein reductase] + Oxygen <=> 4-Hydroxybenzoate + [Oxidized NADPH---hemoprotein reductase] + H2O (R01295, EC 1.14.14.92). Catalysed by benzoate 4-monooxygenase: BAUCODRAFT_238892.
* 3-Carboxy-cis,cis-muconate => 2-Carboxy-2,5-dihydro-5-oxofuran-2-acetate. 2-Carboxy-2,5-dihydro-5-oxofuran-2-acetate <=> 3-Carboxy-cis,cis-muconate (R03307, EC 5.5.1.2). Catalysed by 3-carboxy-cis,cis-muconate cycloisomerase: BAUCODRAFT_120175.
* 2-Carboxy-2,5-dihydro-5-oxofuran-2-acetate => 2-Oxo-2,3-dihydrofuran-5-acetate. 2-Carboxy-2,5-dihydro-5-oxofuran-2-acetate <=> 2-Oxo-2,3-dihydrofuran-5-acetate + CO2 (R03470, EC 4.1.1.44). Catalysed by 4-carboxymuconolactone decarboxylase: BAUCODRAFT_122436.
* Cyclohexanone => epsilon-Caprolactone. Cyclohexanone + Oxygen + NADPH + H+ <=> epsilon-Caprolactone + NADP+ + H2O (R02231, EC 1.14.13.22). Catalysed by cyclohexanone monooxygenase: BAUCODRAFT_119354.
* epsilon-Caprolactone => 6-Hydroxyhexanoic acid. epsilon-Caprolactone + H2O <=> 6-Hydroxyhexanoic acid (R03751, EC 3.1.1.17). Catalysed by gluconolactonase: BAUCODRAFT_155122.
* 6-Hydroxyhexanoic acid => Adipate semialdehyde. 6-Hydroxyhexanoic acid + NADP+ <=> Adipate semialdehyde + NADPH + H+ (R05231, EC 1.1.1.2). Catalysed by alcohol dehydrogenase (NADP+): BAUCODRAFT_29825, BAUCODRAFT_61401, BAUCODRAFT_66038, BAUCODRAFT_70235.
* 2,4-Dichlorophenoxyacetate => 2,4-Dichlorophenol. 2,4-Dichlorophenoxyacetate + 2-Oxoglutarate + Oxygen <=> 2,4-Dichlorophenol + Glyoxylate + Succinate + CO2 (R05419, EC 1.14.11.-). Catalysed by 2,4-dichlorophenoxyacetate dioxygenase: BAUCODRAFT_145130, BAUCODRAFT_66647.
* 4-Chlorophenoxyacetate => 4-Chlorophenol. 4-Chlorophenoxyacetate + 2-Oxoglutarate + Oxygen <=> 4-Chlorophenol + Glyoxylate + Succinate + CO2 (R05493, EC 1.14.11.-). Catalysed by 2,4-dichlorophenoxyacetate dioxygenase: BAUCODRAFT_145130, BAUCODRAFT_66647.
* 1-Hydroxymethylnaphthalene => 1-Naphthaldehyde. 1-Hydroxymethylnaphthalene + NAD+ <=> 1-Naphthaldehyde + NADH + H+ (R06917, EC 1.1.1.1). Catalysed by S-(hydroxymethyl)glutathione dehydrogenase / alcohol dehydrogenase: BAUCODRAFT_64619; alcohol dehydrogenase, propanol-preferring: BAUCODRAFT_118885, BAUCODRAFT_128317, BAUCODRAFT_410661, BAUCODRAFT_491924, BAUCODRAFT_71132, BAUCODRAFT_72967.
* (2-Naphthyl)methanol => 2-Naphthaldehyde. (2-Naphthyl)methanol + NAD+ <=> 2-Naphthaldehyde + NADH + H+ (R06927, EC 1.1.1.1). Catalysed by S-(hydroxymethyl)glutathione dehydrogenase / alcohol dehydrogenase: BAUCODRAFT_64619; alcohol dehydrogenase, propanol-preferring: BAUCODRAFT_118885, BAUCODRAFT_128317, BAUCODRAFT_410661, BAUCODRAFT_491924, BAUCODRAFT_71132, BAUCODRAFT_72967.
